37923.24 (emmamglass/ProbioticsAndWomensHealth), a genome-scale metabolic model of Rothia kristinae: subsystems with one or two reactions
The model file names no subsystems; reactions are grouped by the subsystem or pathway that their identifiers have in BiGG, VMH, KEGG or MetaCyc, so a group may be only a fragment of its pathway.
Identifiers like rpne:NCTC8284_03738 are KEGG genes, often of other species, which seem to stand in for this genome's matching genes.

1. ATP:molybdopterin adenylyltransferase, EC 2.7.7.75
   Molybdopterin + ATP ⇌ 5'-O-{[({[(5aR,8R,9aR)-2-amino-4-oxo-6-sulfanyl-7-sulfido-3,5,5a,8,9a,10-hexahydro-4H-pyrano[3,2-g]pteridin-8-yl]methoxy}phosphinato)oxy]phosphinato}adenosine + PPi  (cytosol)
   Genes: rpne:NCTC8284_03738
2. Adenylyl-Molybdopterin:Molybdate Molybdate Transferase (Amp-Forming), EC 2.10.1.1
   Molybdate + 5'-O-{[({[(5aR,8R,9aR)-2-amino-4-oxo-6-sulfanyl-7-sulfido-3,5,5a,8,9a,10-hexahydro-4H-pyrano[3,2-g]pteridin-8-yl]methoxy}phosphinato)oxy]phosphinato}adenosine + H+ ⇌ Mo-molybdopterin + AMP + H2O  (cytosol)
   Genes: lxl:KDY119_02433 or aai:AARI_04680 or iva:Isova_2221
Subsystem: molybdenum cofactor biosynthesis

1. Pyruvate Dehydrogenase, EC 1.2.1.-, 1.2.1.M10, 1.2.4.1
   CoA + NAD + Pyruvate ⇌ CO2 + Acetyl-CoA + NADH  (cytosol)
   Genes: aqd:D1816_25410 or cthm:CFE_2278 or kfv:AS188_09125 or drm:Dred_2832 or tpe:Tpen_1824 or kii:KocCE7_01590 or krs:EQG70_07785 or kod:HBK84_01830 or krs:EQG70_04270
Subsystem: pyruvate fermentation to acetate and lactate I

1. 2-Oxoglutarate dehydrogenase complex, EC 1.2.1.M9, 1.2.4.2, 1.8.1.4
   2-Oxoglutarate + NAD + CoA ⇌ NADH + CO2 + Succinyl-CoA  (cytosol)
   Genes: aqd:D1816_25410 or cthm:CFE_2278 or kfv:AS188_09125 or drm:Dred_2832 or tpe:Tpen_1824 or krh:KRH_09450 or kod:HBK84_07580
Subsystem: superpathway of cytosolic glycolysis (plants), pyruvate dehydrogenase and TCA cycle

1. (S)-3-Hydroxybutanoyl-CoA:NADP+ oxidoreductase, EC 1.1.1.157, 1.1.1.36
   3-Hydroxybutanoyl-CoA + NADP ⇌ Acetoacetyl-CoA + NADPH + H+  (cytosol)
   Genes: kii:KocCE7_10530
Subsystem: acetyl-CoA fermentation to butanoate II

1. 4-Hydroxy-2-Oxo-Heptandioate Succinate Semialdehyde-Lyase (Pyruvate-Forming), EC 4.1.2.-, 4.1.2.52
   4-Hydroxy-2-ketopimelate ⇌ Pyruvate + 4-Oxobutanoate  (cytosol)
   Genes: bly:A2T55_04370
Subsystem: 4-hydroxyphenylacetate degradation

1. Atech2, EC 4.2.1.119, 4.2.1.17, 4.2.1.55
   3-Hydroxybutanoyl-CoA ⇌ H2O + Crotonyl-CoA  (cytosol)
   Genes: rter:IDM49_00980 or aul:DCC27_005750 or dex:HWD60_13890
Subsystem: unsaturated, even numbered fatty acid beta-oxidation

1. Propionate--Coa Ligase, EC 6.2.1.1, 6.2.1.17
   ATP + CoA + Propionate → Propionyl-CoA + PPi + AMP + H+  (cytosol)
   Genes: krh:KRH_04560 or ati:AL072_28255 or arq:BWQ92_07755 or kfv:AS188_08780 or lok:Loa_02491
Subsystem: beta-alanine biosynthesis II

1. (R)-Prunasin beta-D-glucohydrolase, EC 3.2.1.118
   H2O + (R)-Prunasin ⇌ Mandelonitrile + ALPHA-D-GLUCOSE  (cytosol)
   Genes: lxy:O159_27230 or salh:HMF8227_00894 or mfol:DXT68_14260
2. amygdalin beta-glucosidase, EC 3.2.1.117
   (R)-Prunasin + ALPHA-D-GLUCOSE ⇌ (R)-Amygdalin + H2O  (cytosol)
   Genes: lxy:O159_27230 or salh:HMF8227_00894 or mfol:DXT68_14260
Subsystem: Cyanoamino acid metabolism

1. Beta-D-Glucosyl-2-Coumarinate Glucohydrolase, EC 3.2.1.21
   beta-D-Glucosyl-2-coumarinate + H2O ⇌ 2-Coumarinate + beta-D-Glucose  (cytosol)
   Genes: lxy:O159_27230 or salh:HMF8227_00894 or mfol:DXT68_14260
Subsystem: Phenylpropanoid biosynthesis

1. rxn04527
   (S)-DNPA + 2 H+ ⇌ 5-Deoxodihydrokalafungin  (cytosol)
   Genes: sdv:BN159_2506
2. R09354
   Plicamycin → 4'-keto-mithramycin + 2 H+  (cytosol)
   Genes: ag:CAK50787
Subsystem: Biosynthesis of type II polyketide products

1. Phosphoenolpyruvate:glycerone phosphotransferase, EC 2.7.1.121
   Phosphoenolpyruvate + Glycerone → Glycerone-phosphate + Pyruvate  (cytosol)
   Genes: prv:G7070_13255 or prv:G7070_13260 or smd:Smed_3825 or tpyo:X956_08545 or aey:CDG81_05300
Subsystem: glycerol degradation V

1. Acrylamidase, EC 3.5.1.4
   Acrylamide + H2O → Acrylate + NH3  (cytosol)
   Genes: mvq:MYVA_1393 or lagg:B0E33_10030
2. rxn03704, EC 1.13.11.2
   3-Vinylcatechol + O2 → 2-Hydroxy-6-oxoocta-2,4,7-trienoate + H+  (cytosol)
   Genes: satk:SA2016_2479
Subsystem: Styrene degradation

1. Atp:3'-Dephospho-Coa 5-Triphosphoribosyltransferase, EC 2.4.2.52, 2.7.8.25
   Dephospho-CoA + ATP ⇌ 2'-(5''-triphosphoribosyl)-3'-dephospho-CoA + Adenine  (cytosol)
   Genes: auh:AWM75_07060
Subsystem: citrate lyase activation

1. Hydroxymethylglutaryl Coa Synthase, Mitochondrial, EC 2.3.3.10, 4.1.3.5
   H2O + Acetyl-CoA + Acetoacetyl-CoA → HMG-CoA + CoA + H+  (cytosol)
   Genes: aamb:D1866_01425 or ckp:ckrop_0032
2. 3-Hydroxybutanoate:Nad+ Oxidoreductase, Glyoxysome, EC 1.1.1.30
   (R)-3-Hydroxybutanoate + NAD ⇌ Acetoacetate + NADH + H+  (cytosol)
   Genes: serw:FY030_15470
Subsystem: Synthesis and degradation of ketone bodies

1. Glu-Trna(Gln):L-Glutamine Amido-Ligase(Adp-Forming), EC 6.3.5.7
   Glu-tRNA(Gln) + H2O + ATP + L-Glutamine ⇌ Gln-tRNA(Gln) + ADP + Phosphate + L-Glutamate + H+  (cytosol)
   Genes: kfv:AS188_08115 or kfv:AS188_08110 or rdn:HMPREF0733_11503
2. Asp-tRNA(Asn):L-glutamine amido-ligase (ADP-forming), EC 6.3.5.6
   Asn-tRNA(Asn) + ADP + Phosphate + L-Glutamate + 2 H+ ⇌ Asp-tRNA(Asn) + H2O + ATP + L-Glutamine  (cytosol)
   Genes: kfv:AS188_08115 or kfv:AS188_08110 or rdn:HMPREF0733_11503
Subsystem: Aminoacyl-tRNA biosynthesis

1. 4-Methylcatechol:oxygen 2,3-oxidoreductase(decyclizing), EC 1.13.11.2
   4-Methylcatechol + O2 → 2-Hydroxy-5-methyl-cis,cis-muconic semialdehyde + H+  (cytosol)
   Genes: satk:SA2016_2479
2. 3-Methylcatechol:oxygen 2,3-oxidoreductase(decyclizing), EC 1.13.11.2
   3-Methylcatechol + O2 → 2-Hydroxy-6-oxo-hept-2,4-dienoate + H+  (cytosol)
   Genes: satk:SA2016_2479
Subsystem: Xylene degradation

1. GDPmannose:dolichyl-phosphate O-beta-D-mannosyltransferase, EC 2.4.1.83
   Dolichyl phosphate + H+ + GDP-mannose ⇌ Dolichyl phosphate D-mannose + GDP  (cytosol)
   Genes: pser:ABRG53_0439 or aja:AJAP_19180 or kfv:AS188_10825
2. Dolichyl-phosphate beta-glucosyltransferase, EC 2.4.1.117
   UDP-glucose + H+ + Dolichyl phosphate ⇌ Dolichyl beta-D-glucosyl phosphate + UDP  (cytosol)
   Genes: ttr:Tter_0104
Subsystem: N-Glycan biosynthesis

1. Alcohol:Nad+ Oxidoreductase, EC 1.1.1.1
   (2-Naphthyl)methanol + NAD ⇌ 2-Naphthaldehyde + NADH + H+  (cytosol)
   Genes: msm:MSMEG_6616 or kod:HBK84_06505 or bri:FDF13_06840 or halr:EFA46_010005 or ncl:C5F47_08205 or mdx:BTO20_12475
2. 1-Hydroxymethylnaphthalene:Nad+ Oxidoreductase, EC 1.1.1.1
   1-Naphthalenemethanol + NAD ⇌ 1-Naphthaldehyde + NADH + H+  (cytosol)
   Genes: msm:MSMEG_6616 or kod:HBK84_06505 or bri:FDF13_06840 or halr:EFA46_010005 or ncl:C5F47_08205 or mdx:BTO20_12475
Subsystem: Naphthalene degradation

1. Retinol Dehydrogenase, EC 1.1.1.1, 1.1.1.105
   Retinol + NAD ⇌ Retinal + NADH + H+  (cytosol)
   Genes: msm:MSMEG_6616 or kod:HBK84_06505 or bri:FDF13_06840 or halr:EFA46_010005 or ncl:C5F47_08205 or mdx:BTO20_12475
Subsystem: Retinol metabolism

1. LpxC deacetylase, EC 3.5.1.108
   UDP-3-O-(beta-hydroxymyristoyl)-N-acetylglucosamine + H2O ⇌ UDP-3-O-(beta-hydroxymyristoyl)-D-glucosamine + Acetate  (cytosol)
   Genes: ote:Oter_4016
2. Udp-2,3-Bis(3-Hydroxytetradecanoyl)Glucosamine:2,3-Bis-(3-Hydroxytetradecanoyl)-Alpha-D-Glucosaminyl-1-Phosphate 2,3-Bis(3-Hydroxytetradecanoyl)-Glucosaminyltransferase, EC 2.4.1.182
   UDP-2,3-bis(3-hydroxytetradecanoyl)glucosamine + Lipid X ⇌ Lipid A disaccharide + UDP  (cytosol)
   Genes: bacc:BRDCF_p905
Subsystem: Lipopolysaccharide biosynthesis

1. Carbonic acid hydro-lyase, EC 4.2.1.1
   H+ + H2CO3 ⇌ H2O + CO2  (cytosol)
   Genes: mbd:MEBOL_006903 or asol:BEN76_11875 or rmu:RMDY18_16140
Subsystem: cyanate degradation

1. ALAR, EC 5.1.1.1
   L-Alanine ⇌ D-Alanine  (cytosol)
   Genes: rmu:RMDY18_05260 or krh:KRH_06630
2. ALAALAr, EC 6.3.2.4
   ATP + 2 D-Alanine → ADP + Phosphate + H+ + Ala-Ala  (cytosol)
   Genes: rdn:HMPREF0733_12141
Subsystem: D-Alanine metabolism

1. 1-deoxy-1-imino-D-erythrose 4-phosphate synthase, EC 2.2.1.1
   Aminofructose 6-phosphate + ribose-5-phosphate ⇌ Iminoerythrose 4-phosphate + Sedoheptulose7-phosphate  (cytosol)
   Genes: kii:KocCE7_06255
Subsystem: Biosynthesis of ansamycins

1. Transketolase, Putative, EC 2.2.1.1
   D-fructose-6-phosphate + Glyceraldehyde3-phosphate ⇌ D-Erythrose4-phosphate + D-Xylulose5-phosphate  (cytosol)
   Genes: kii:KocCE7_06255
2. Sedoheptulose 1,7-Bisphosphate D-Glyceraldehyde-3-Phosphate-Lyase, EC 4.1.2.-, 4.1.2.13
   Glycerone-phosphate + D-Erythrose4-phosphate ⇌ Sedoheptulose 1,7-bisphosphate  (cytosol)
   Genes: kpl:KPaMU14_11470
Subsystem: Carbon fixation in photosynthetic organisms

1. S-(Hydroxymethyl)Mycothiol:Nad+ Oxidoreductase, EC 1.1.1.306
   (1S,2R,3R,4S,5S,6R)-2,3,4,5,6-pentahydroxycyclohexyl 2-{[N-acetyl-S-(hydroxymethyl)-L-cysteinyl]amino}-2-deoxy-alpha-D-glucopyranoside + NAD ⇌ S-Formylmycothiol + NADH + H+  (cytosol)
   Genes: krh:KRH_10130 or bfa:Bfae_21860
Subsystem: methanol oxidation to carbon dioxide

1. FMN reductase, EC 1.5.1.-, 1.5.1.29, 1.5.1.38
   NADPH + FMN + H+ ⇌ NADP + FMNH2  (cytosol)
   Genes: rter:IDM49_00340
Subsystem: Butirosin and neomycin biosynthesis

1. Isochorismate pyruvate-hydrolase, EC 3.3.2.1
   H2O + Isochorismate ⇌ 2,3-Dihydroxy-2,3-dihydrobenzoate + Pyruvate  (cytosol)
   Genes: xya:ET471_15545 or rdn:HMPREF0733_10559
2. (2S,3S)-2,3-dihydro-2,3-dihydroxybenzoate:NAD+ oxidoreductase, EC 1.3.1.28
   NAD + 2,3-Dihydroxy-2,3-dihydrobenzoate → 2,3-Dihydroxybenzoate + NADH + H+  (cytosol)
   Genes: rmu:RMDY18_02540
Subsystem: Biosynthesis of siderophore group nonribosomal peptides

1. Itaconate--CoA ligase (ADP-forming), EC 6.2.1.5
   Itaconate + ATP + CoA ⇌ Itaconyl-CoA + ADP + Phosphate  (cytosol)
   Genes: rter:IDM49_02195 or kii:KocCE7_09720
Subsystem: C5-Branched dibasic acid metabolism

1. 5-fluoromuconolactone lactonohydrolase, EC 3.1.1.45
   5-Fluoromuconolactone + H2O ⇌ F- + 2 H+ + Maleylacetate  (cytosol)
   Genes: llu:AKJ09_01258 or dpg:DESPIGER_0862
2. 4-fluoromuconolactone lactonohydrolase, EC 3.1.1.45
   4-Fluoromuconolactone + H2O ⇌ 2 H+ + F- + Maleylacetate  (cytosol)
   Genes: llu:AKJ09_01258 or dpg:DESPIGER_0862
Subsystem: Fluorobenzoate degradation

1. Udp-N-Acetyl-D-Glucosamine:Undecaprenyl-Phosphate N-Acetyl-D-Glucosamine Phosphotransferase, EC 2.7.8.33
   UDP-N-acetylglucosamine + Undecaprenylphosphate ⇌ Undecaprenyl diphospho N-acetyl-glucosamine + UMP  (cytosol)
   Genes: gur:Gura_3046 or krs:EQG70_07115
Subsystem: enterobacterial common antigen biosynthesis

1. Sulfatide sulfohydrolase, EC 3.1.6.1, 3.1.6.8
   Sulfatide + H2O ⇌ Cerebroside + Sulfate + H+  (cytosol)
   Genes: vir:X953_15095
Subsystem: Sphingolipid metabolism

1. Cephalosporin-C acetylhdrolase, EC 3.1.1.41
   Cephalosporin C + H2O ⇌ Deacetylcephalosporin C + Acetate + H+  (cytosol)
   Genes: psub:Pelsub_P1240
Subsystem: Penicillin and cephalosporin biosynthesis

1. R06113, EC 3.2.1.122, 3.2.1.93
   H2O + Trehalose 6-phosphate ⇌ beta-D-Glucose + beta-D-Glucose 6-phosphate  (cytosol)
   Genes: asla:NCTC11923_02319
Subsystem: trehalose degradation I (low osmolarity)

1. 4-amino-5-aminomethyl-2-methylpyrimidine aminohydrolase, EC 3.5.99.2
   NH3 + Toxopyrimidine → (4-amino-2-methylpyrimidin-5-yl)methanaminium + H2O + H+  (cytosol)
   Genes: tfl:RPIT_11850
Subsystem: base-degraded thiamine salvage

1. 4-Hydroxyacetophenone Monooxygenase, EC 1.14.13.84
   4'-Hydroxyacetophenone + NADPH + O2 → 4-Hydroxyphenylacetate + H2O + NADP  (cytosol)
   Genes: tbh:Tbon_00650
Subsystem: Bisphenol degradation

1. R07385, EC 3.1.4.4
   Plasmenylethanolamine + H2O ⇌ Aminoethanol + 2-Acyl-1-(1-alkenyl)-sn-glycero-3-phosphate + H+  (cytosol)
   Genes: fsi:Flexsi_0525
Subsystem: Ether lipid metabolism

1. Propanoyl-Coa:Nadp+ 2-Oxidoreductase, Nucleus, EC 1.3.1.-, 1.3.1.84
   NADP + Propionyl-CoA ⇌ NADPH + H+ + Acrylyl-CoA  (cytosol)
   Genes: pses:PSCI_5565 or niy:FQ775_13560
Subsystem: Carbon fixation pathways in prokaryotes

1. acetyl-CoA:demethylphosphinothricin N-acetyltransferase, EC 2.3.1.-, 2.3.1.183
   Demethylphosphinothricin + Acetyl-CoA ⇌ N-Adpt + CoA + H+  (cytosol)
   Genes: ssia:A7J05_20630
Subsystem: Phosphonate and phosphinate metabolism

1. O3-Acetyl-L-serine acetate-lyase (adding hydrogen sulfide), EC 2.5.1.47
   O-Acetyl-L-serine + Selenide ⇌ Selenocysteine + Acetate  (cytosol)
   Genes: krh:KRH_14640
Subsystem: superpathway of seleno-compound metabolism

1. RXN-9458.ce
   2 Fe2+ [extracellular] ⇌ 2 Fe2+ [cytosol]
Subsystem: iron reduction and absorption

1. L-Aspartate-4-Semialdehyde Hydro-Lyase (Adding Pyruvate And Cyclizing), EC 4.2.1.52
   Pyruvate + L-Aspartate4-semialdehyde → Dihydrodipicolinate + 2 H2O + H+  (cytosol)
Subsystem: L-lysine biosynthesis I

1. 3-oxo-stearoyl-[acyl-carrier protein] synthase, EC 2.3.1.41
   2 H+ + Malonyl-CoA + Palmitoyl-ACP ⇌ CoA + CO2 + 3-Oxostearoyl-[acp]  (cytosol)
Subsystem: superpathway of fatty acid biosynthesis II (plant)

1. Reduced Flavodoxin:Dinitrogen Oxidoreductase (Atp-Hydrolysing), EC 1.19.6.1
   6 Reduced-flavodoxins + H2O + ATP + 7 H+ + N2 ⇌ 6 Oxidized-flavodoxins + ADP + Phosphate + 2 NH3  (cytosol)
Subsystem: nitrogen fixation II (flavodoxin)

1. bifurcating [FeFe] hydrogenase, EC 1.12.1.4
   2 Oxidized-ferredoxins + NAD + 2 H2 ⇌ 2 Reduced-ferredoxins + NADH + 3 H+  (cytosol)
Subsystem: hydrogen production I

1. R09996
   2 NO ⇌ O2 + N2  (cytosol)
Subsystem: nitrite-dependent anaerobic methane oxidation

1. Ferredoxin-Nitrite Reductase, EC 1.7.7.1
   2 H2O + NH3 + 6 Oxidized-ferredoxins ⇌ 7 H+ + Nitrite + 6 Reduced-ferredoxins  (cytosol)
Subsystem: nitrate reduction II (assimilatory)